One subsystem of output_pathwaytools_IAI1 (PaulineGHG/aucomana), a genome-scale metabolic model of an organism or community that the file does not name: 5 reactions and 5 genes.

- L-arginine + succinyl-CoA => H+ + N2-succinyl-L-arginine + coenzyme A in the cytosol. arginine succinyltransferase, encoded by ECIAI1_1808.
- 2 H+ + N2-succinyl-L-arginine + 2 H2O => 2 ammonium + N2-succinyl-L-ornithine + CO2 in the cytosol. succinylarginine dihydrolase, encoded by ECIAI1_1806.
- N2-succinyl-L-ornithine + 2-oxoglutarate <=> L-glutamate + N2-succinyl-L-glutamate 5-semialdehyde in the cytosol. succinylornithine transaminase, PLP-dependent, encoded by ECIAI1_1809.
- N2-succinyl-L-glutamate 5-semialdehyde + NAD+ + H2O => N2-succinylglutamate + NADH + 2 H+ in the cytosol. succinylglutamic semialdehyde dehydrogenase, encoded by ECIAI1_1807.
- N2-succinylglutamate + H2O => L-glutamate + succinate in the cytosol. succinylglutamate desuccinylase, encoded by ECIAI1_1805.

Genes: ECIAI1_1808, ECIAI1_1806, ECIAI1_1807, ECIAI1_1805, ECIAI1_1809

Subsystem: L-arginine degradation II (AST pathway)